Cardiolipin Biosynthesis CL(i-12:0/a-25:0/i-22:0/a-13:0) (SMP0051026, PW051934)

Organism: Homo sapiens
Category: Disease

Summary:
Cardiolipin (CL) is an important component of the inner mitochondrial membrane where it constitutes about 20% of the total lipid composition. It is essential for the optimal function of numerous enzymes that are involved in mitochondrial energy metabolism. (Wikipedia) Cardiolipin biosynthesis occurs mainly in the mitochondria, but there also exists an alternative synthesis route for CDP-diacylglycerol that takes place in the endoplasmic reticulum. This second route may supplement this pathway. All membrane-localized enzymes are coloured dark green in the image. First, dihydroxyacetone phosphate (or glycerone phosphate) from glycolysis is used by the cytosolic enzyme glycerol-3-phosphate dehydrogenase [NAD(+)] to synthesize sn-glycerol 3-phosphate. Second, the mitochondrial outer membrane enzyme glycerol-3-phosphate acyltransferase esterifies an acyl-group to the sn-1 position of sn-glycerol 3-phosphate to form 1-acyl-sn-glycerol 3-phosphate (lysophosphatidic acid or LPA). Third, the enzyme 1-acyl-sn-glycerol-3-phosphate acyltransferase converts LPA into phosphatidic acid (PA or 1,2-diacyl-sn-glycerol 3-phosphate) by esterifying an acyl-group to the sn-2 position of the glycerol backbone. PA is then transferred to the inner mitochondrial membrane to continue cardiolipin synthesis. Fourth, magnesium-dependent phosphatidate cytidylyltransferase catalyzes the conversion of PA into CDP-diacylglycerol. Fifth, CDP-diacylglycerol--glycerol-3-phosphate 3-phosphatidyltransferase synthesizes phosphatidylglycerophosphate (PGP). Sixth, phosphatidylglycerophosphatase and protein-tyrosine phosphatase dephosphorylates PGP to form phosphatidylglycerol (PG). Last, cardiolipin synthase catalyzes the synthesis of cardiolipin by transferring a phosphatidyl group from a second CDP-diacylglycerol to PG. It requires a divalent metal cation cofactor. Newly synthesized cardiolipins undergo remodeling, a process carried out by the enzyme tafazzin. A mutated tafazzin gene disrupts this post-synthetic remodeling and causes Barth syndrome (BTHS), an X-linked human disease (PMID: 16973164). BTHS patients seem to lack acyl specificity and consequently, many potential cardiolipin species can exist (PMID: 16226238).

Reactions and transport:
1. NADH + Dihydroxyacetone phosphate + Hydrogen Ion => NAD + Glycerol 3-phosphate; enzyme: Glycerol-3-phosphate dehydrogenase [NAD(+)], cytoplasmic (GPD1)
2. Isododecanoyl-CoA + Glycerol 3-phosphate => Coenzyme A + LPA(i-12:0/0:0); enzyme: Glycerol-3-phosphate acyltransferase 1, mitochondrial (GPAM)
3. LPA(i-12:0/0:0) + Anteisopentacosanoyl-CoA => Coenzyme A + PA(i-12:0/a-25:0); enzyme: 1-acyl-sn-glycerol-3-phosphate acyltransferase epsilon (AGPAT5)
4. PA(i-12:0/a-25:0) + Cytidine triphosphate => CDP-DG(i-12:0/a-25:0) + Pyrophosphate; enzyme: Phosphatidate cytidylyltransferase 2 (CDS2); EC 2.7.7.41
5. CDP-DG(i-12:0/a-25:0) + Glycerol 3-phosphate => Cytidine monophosphate + PGP(i-12:0/a-25:0); enzyme: CDP-diacylglycerol--glycerol-3-phosphate 3-phosphatidyltransferase, mitochondrial (PGS1); EC 2.7.8.5
6. Water + PGP(i-12:0/a-25:0) => PG(i-12:0/a-25:0) + Phosphate; enzyme: Phosphatidylglycerophosphatase and protein-tyrosine phosphatase 1 (PTPMT1)
7. PG(i-12:0/a-25:0) + CDP-DG(i-22:0/a-13:0) => Cytidine monophosphate + CL(i-12:0/a-25:0/i-22:0/a-13:0); enzyme: Cardiolipin synthase (CRLS1)

Linked pathways:
Glycolysis via Dihydroxyacetone phosphate

Proteins:
Phosphatidate cytidylyltransferase 2 (CDS2, O95674); Cardiolipin synthase (CRLS1, Q9UJA2); CDP-diacylglycerol--glycerol-3-phosphate 3-phosphatidyltransferase, mitochondrial (PGS1, Q32NB8); Glycerol-3-phosphate acyltransferase 1, mitochondrial (GPAM, Q9HCL2); Glycerol-3-phosphate dehydrogenase [NAD(+)], cytoplasmic (GPD1, P21695); Phosphatidylglycerophosphatase and protein-tyrosine phosphatase 1 (PTPMT1, Q8WUK0); 1-acyl-sn-glycerol-3-phosphate acyltransferase epsilon (AGPAT5, Q9NUQ2)

Metabolites:
Anteisopentacosanoyl-CoA; CDP-DG(i-12:0/a-25:0); CDP-DG(i-22:0/a-13:0); CL(i-12:0/a-25:0/i-22:0/a-13:0); Coenzyme A; Cytidine monophosphate; Cytidine triphosphate; Dihydroxyacetone phosphate; Glycerol 3-phosphate; Hydrogen Ion; Isododecanoyl-CoA; LPA(i-12:0/0:0); NAD; NADH; PA(i-12:0/a-25:0); PG(i-12:0/a-25:0); PGP(i-12:0/a-25:0); Phosphate; Pyrophosphate; Water

References:
PMID 16678169, PMID 21173190, PMID 22409430, PMID 18238778, PMID 16460752, PMID 24549054, PMID 7772607, PMID 14702039, PMID 17974005